Tyrosine, Tryptophan, and Phenylalanine Metabolism in an organism or community that the file does not name
Subsystem of P1_G12 (Mvgnu/glyclact), a genome-scale metabolic model of an organism or community that the file does not name. It holds 24 reactions and 29 genes.
The model file names no subsystems; reactions are grouped by the subsystem or pathway that their identifiers have in BiGG, VMH, KEGG or MetaCyc, so a group may be only a fragment of its pathway.

reaction | equation | compartment | EC | gene rule | PMID
3-deoxy-D-arabino-heptulosonate 7-phosphate synthetase | D-Erythrose 4-phosphate + H2O + Phosphoenolpyruvate → 2-Dehydro-3-deoxy-D-arabino-heptonate 7-phosphate + Phosphate | cytosol | 2.5.1.54 | KJGGLKMO_00334 or KJGGLKMO_03069 or KJGGLKMO_04351 | -
3-dehydroquinate synthase | 2-Dehydro-3-deoxy-D-arabino-heptonate 7-phosphate → 3-Dehydroquinate + Phosphate | cytosol | 4.2.3.4 | KJGGLKMO_02927 | -
3-dehydroquinate dehydratase, irreversible | 3-Dehydroquinate → 3-Dehydroshikimate + H2O | cytosol | 4.2.1.10 | KJGGLKMO_00345 or KJGGLKMO_03722 or KJGGLKMO_04342 | -
Shikimate dehydrogenase | 3-Dehydroshikimate + H+ + NADPH ⇌ NADP+ + Shikimate | cytosol | 1.1.1.25, 1.1.1.282 | KJGGLKMO_00346 or KJGGLKMO_04214 or KJGGLKMO_04783 | -
Shikimate kinase | ATP + Shikimate → ADP + H+ + Shikimate 5-phosphate | cytosol | 2.7.1.71 | KJGGLKMO_01786 or KJGGLKMO_02926 | -
3-phosphoshikimate 1-carboxyvinyltransferase | Phosphoenolpyruvate + Shikimate 5-phosphate ⇌ 5-O-(1-Carboxyvinyl)-3-phosphoshikimate + Phosphate | cytosol | 2.5.1.19 | KJGGLKMO_03214 | -
Chorismate synthase | 5-O-(1-Carboxyvinyl)-3-phosphoshikimate → Chorismate + Phosphate | cytosol | 4.2.3.5 | KJGGLKMO_01569 | -
Anthranilate synthase | Chorismate + L-Glutamine → Anthranilate + L-Glutamate + H+ + Pyruvate | cytosol | 4.1.3.27 | KJGGLKMO_03121 or (KJGGLKMO_00796 and KJGGLKMO_00797) | -
Anthranilate phosphoribosyltransferase | Anthranilate + 5-Phospho-alpha-D-ribose 1-diphosphate → Diphosphate + N-(5-Phospho-D-ribosyl)anthranilate | cytosol | 2.4.2.18 | KJGGLKMO_00797 or KJGGLKMO_03121 | -
Phosphoribosylanthranilate isomerase (irreversible) | N-(5-Phospho-D-ribosyl)anthranilate → 1-(2-Carboxyphenylamino)-1-deoxy-D-ribulose 5-phosphate | cytosol | 5.3.1.24 | KJGGLKMO_00798 | -
Indole-3-glycerol-phosphate synthase | 1-(2-Carboxyphenylamino)-1-deoxy-D-ribulose 5-phosphate + H+ → C'-(3-Indolyl)-glycerol 3-phosphate + CO2 + H2O | cytosol | 4.1.1.48 | KJGGLKMO_00798 | -
Tryptophan synthase (indoleglycerol phosphate) | C'-(3-Indolyl)-glycerol 3-phosphate + L-Serine → Glyceraldehyde 3-phosphate + H2O + L-Tryptophan | cytosol | 4.2.1.20 | KJGGLKMO_00799 or (KJGGLKMO_00799 and KJGGLKMO_00800) | -
Tryptophanase (L-tryptophan) | H2O + L-Tryptophan ⇌ Indole + Ammonium + Pyruvate | cytosol | 4.1.99.1 | KJGGLKMO_03661 | -
Tryptophan synthase (indole) | Indole + L-Serine → H2O + L-Tryptophan | cytosol | 4.2.1.122, 4.2.1.20 | KJGGLKMO_00799 or (KJGGLKMO_00799 and KJGGLKMO_00800) | -
Tryptophan synthase (indoleglycerol phosphate) | C'-(3-Indolyl)-glycerol 3-phosphate → Glyceraldehyde 3-phosphate + Indole | cytosol | 4.1.2.8, 4.2.1.20 | KJGGLKMO_00799 or (KJGGLKMO_00799 and KJGGLKMO_00800) | -
Phenylalanine transaminase | 2-Oxoglutarate + L-Phenylalanine ⇌ L-Glutamate + Phenylpyruvate | cytosol | 2.6.1.1, 2.6.1.5, 2.6.1.57, 2.6.1.9 | KJGGLKMO_02022 or KJGGLKMO_03233 or KJGGLKMO_04259 or KJGGLKMO_04601 | -
Tyrosine transaminase | 2-Oxoglutarate + L-Tyrosine ⇌ 3-(4-Hydroxyphenyl)pyruvate + L-Glutamate | cytosol | 2.6.1.1, 2.6.1.5, 2.6.1.57, 2.6.1.9 | KJGGLKMO_02022 or KJGGLKMO_03233 or KJGGLKMO_04259 or KJGGLKMO_04601 | -
Chorismate mutase | Chorismate → Prephenate | cytosol | 5.4.99.5 | KJGGLKMO_04349 or KJGGLKMO_04350 | -
Prephenate dehydrogenase | NAD+ + Prephenate → 3-(4-Hydroxyphenyl)pyruvate + CO2 + NADH | cytosol | 1.3.1.12 | KJGGLKMO_04350 | -
Prephenate dehydratase | H+ + Prephenate → CO2 + H2O + Phenylpyruvate | cytosol | 4.2.1.51, 4.2.1.91 | KJGGLKMO_04349 | -
Indole 3 pyruvate decarboxylase | H+ + Indolepyruvate ⇌ CO2 + Indole 3 acetaldehyde | cytosol | 4.1.1.43, 4.1.1.74 | KJGGLKMO_01613 | -
Quinate dehydrogenase | NAD+ + Quinate → 3-Dehydroquinate + H+ + NADH | cytosol | 1.1.1.24, 1.1.1.282 | KJGGLKMO_00346 | -
Quinate dehydrogenase (NADP) | NADP+ + Quinate → 3-Dehydroquinate + H+ + NADPH | cytosol | - | KJGGLKMO_00346 | -
Phospho-L-tyrosine phosphatase (periplasmic) | H2O + Phosphotyrosine → Phosphate + L-Tyrosine | periplasm | - | KJGGLKMO_04260 | -

Genes: KJGGLKMO_00797, KJGGLKMO_03121, KJGGLKMO_00796, KJGGLKMO_04349, KJGGLKMO_04350, KJGGLKMO_01569, KJGGLKMO_00334, KJGGLKMO_03069, KJGGLKMO_04351, KJGGLKMO_02927, KJGGLKMO_00345, KJGGLKMO_03722, KJGGLKMO_04342, KJGGLKMO_00798, KJGGLKMO_01613, KJGGLKMO_02022, KJGGLKMO_03233, KJGGLKMO_04259, KJGGLKMO_04601, KJGGLKMO_03214, KJGGLKMO_00346, KJGGLKMO_04214, KJGGLKMO_04783, KJGGLKMO_01786, KJGGLKMO_02926, KJGGLKMO_03661, KJGGLKMO_00799, KJGGLKMO_00800, KJGGLKMO_04260